De Novo Triacylglycerol Biosynthesis TG(24:1(15Z)/24:0/18:4(6Z,9Z,12Z,15Z)) (SMP0023863, PW024738)

Organism: Homo sapiens
Category: Metabolic

Description:
A triglyceride (TG, triacylglycerol, TAG, or triacylglyceride) is an ester derived from glycerol and three fatty acids. Triglycerides are the main constituents of body fat in humans and other animals, as well as vegetable fat. They are also present in the blood to enable the bidirectional transference of adipose fat and blood glucose from the liver, and are a major component of human skin oils. (Wikipedia) De novo biosynthesis of triglycerides is also known as the phosphatidic acid pathway, and it is mainly associated with the liver and adipose tissue. All membrane-localized enzymes are coloured dark green in the image. First, dihydroxyacetone phosphate (or glycerone phosphate) from glycolysis is used by the cytosolic enzyme glycerol-3-phosphate dehydrogenase [NAD(+)] to synthesize sn-glycerol 3-phosphate. Second, the mitochondrial outer membrane enzyme glycerol-3-phosphate acyltransferase esterifies an acyl-group to the sn-1 position of sn-glycerol 3-phosphate to form 1-acyl-sn-glycerol 3-phosphate (lysophosphatidic acid or LPA). The next three steps are localized to the endoplasmic reticulum membrane. The enzyme 1-acyl-sn-glycerol-3-phosphate acyltransferase converts LPA into phosphatidic acid (1,2-diacyl-sn-glycerol 3-phosphate) by esterifying an acyl-group to the sn-2 position of the glycerol backbone. Next, magnesium-dependent phosphatidate phosphatase catalyzes the conversion of phosphatidic acid into diacylglycerol. Last, the enzyme diacylglycerol O-acyltransferase synthesizes triacylglycerol from diacylglycerol and a fatty acyl-CoA.

Steps:
1. NADH + Dihydroxyacetone phosphate + Hydrogen Ion => NAD + Glycerol 3-phosphate; enzyme: Glycerol-3-phosphate dehydrogenase [NAD(+)], cytoplasmic (GPD1)
2. Nervonoyl-CoA + Glycerol 3-phosphate => Coenzyme A + LPA(24:1(15Z)/0:0); enzyme: Glycerol-3-phosphate acyltransferase 1, mitochondrial (GPAM)
3. Tetracosanoyl-CoA + LPA(24:1(15Z)/0:0) => Coenzyme A + PA(24:1(15Z)/24:0); enzyme: 1-acyl-sn-glycerol-3-phosphate acyltransferase alpha (AGPAT1)
4. PA(24:1(15Z)/24:0) + Water => DG(24:1(15Z)/24:0/0:0) + Phosphate; enzyme: Phosphatidate phosphatase LPIN1 (LPIN1)
5. DG(24:1(15Z)/24:0/0:0) + Stearidonoyl-CoA => Coenzyme A + TG(24:1(15Z)/24:0/18:4(6Z,9Z,12Z,15Z)); enzyme: Diacylglycerol O-acyltransferase 1 (DGAT1)

Linked pathways:
Glycolysis via Dihydroxyacetone phosphate

Proteins:
Glycerol-3-phosphate acyltransferase 1, mitochondrial (GPAM, Q9HCL2); Glycerol-3-phosphate dehydrogenase [NAD(+)], cytoplasmic (GPD1, P21695); 1-acyl-sn-glycerol-3-phosphate acyltransferase alpha (AGPAT1, Q99943); Diacylglycerol O-acyltransferase 1 (DGAT1, O75907); Phosphatidate phosphatase LPIN1 (LPIN1, Q14693)

Metabolites:
Coenzyme A; DG(24:1(15Z)/24:0/0:0); Dihydroxyacetone phosphate; Glycerol 3-phosphate; Hydrogen Ion; LPA(24:1(15Z)/0:0); NAD; NADH; Nervonoyl-CoA; PA(24:1(15Z)/24:0); Phosphate; Stearidonoyl-CoA; TG(24:1(15Z)/24:0/18:4(6Z,9Z,12Z,15Z)); Tetracosanoyl-CoA; Water

References:
PMID 18238778, PMID 21873652, PMID 16214399, PMID 8944226, PMID 24549054, PMID 7772607, PMID 14702039, PMID 17974005